AGORA2 Ruminococcaceae nov ERR1022442: NAD metabolism
Organism: Ruminococcaceae nov ERR1022442
15 reactions and 10 genes.

reaction | equation | compartment | EC | gene rule | PMID
L-aspartate oxidase | L-aspartate + H2O + O2 → Hydrogen peroxide + Ammonium + Oxaloacetate | cytosol | 1.4.3.16 | ERR1022442.contigs.RAST.CDS.515 | -
L-aspartate oxidase | L-aspartate + Fumarate → H+ + Iminoaspartate + Succinate | cytosol | 1.4.3.16 | - | -
quinolinate synthase | Dihydroxyacetone phosphate + Iminoaspartate → 2 H2O + phosphate + quinolinate(2-) | cytosol | 4.1.99.- | ERR1022442.contigs.RAST.CDS.2749 | -
Nicotinate-Nucleotide Diphosphorylase (Carboxylating) | 2 H+ + 5-Phospho-alpha-D-ribose 1-diphosphate + quinolinate(2-) → CO2 + Nicotinate D-ribonucleotide + Diphosphate | cytosol | 2.4.2.19 | ERR1022442.contigs.RAST.CDS.516 | -
Nicotinate-Nucleotide Adenylyltransferase | ATP + H+ + Nicotinate D-ribonucleotide → Deamino-NAD+ + Diphosphate | cytosol | 2.7.7.1, 2.7.7.18 | ERR1022442.contigs.RAST.CDS.718 | -
NAD synthase (nh3) | ATP + Deamino-NAD+ + Ammonium → AMP + H+ + NAD+ + Diphosphate | cytosol | 6.3.1.5, 6.3.5.1 | ERR1022442.contigs.RAST.CDS.1279 | -
NAD Synthase (Glutamine-Hydrolysing) | ATP + Deamino-NAD+ + L-glutamine + H2O → AMP + L-glutamate + H+ + NAD+ + Diphosphate | cytosol | 6.3.5.1 | ERR1022442.contigs.RAST.CDS.1279 | -
Nicotinate-nucleotide dimethylbenzimidazole phosphoribosyltransferase | 5,6-Dimethylbenzimidazole + Nicotinate D-ribonucleotide → N1-(5-Phospho-alpha-D-ribosyl)-5,6-dimethylbenzimidazole + H+ + Nicotinate | cytosol | 2.4.2.21 | - | -
NAPRTase | H+ + Nicotinate + 5-Phospho-alpha-D-ribose 1-diphosphate → Nicotinate D-ribonucleotide + Diphosphate | cytosol | 2.4.2.11 | ERR1022442.contigs.RAST.CDS.1706 | -
nucleotide phosphatase | H+ + Nicotinate + alpha-D-Ribose 1-phosphate ⇌ Nicotinate D-ribonucleoside + phosphate | cytosol | 2.4.2.1 | ERR1022442.contigs.RAST.CDS.1938 or ERR1022442.contigs.RAST.CDS.1255 | -
L-aspartate oxidase | L-aspartate + O2 → Hydrogen peroxide + H+ + Iminoaspartate | cytosol | 1.4.3.16 | ERR1022442.contigs.RAST.CDS.515 | -
NAD Kinase | ATP + NAD+ → ADP + H+ + NADP+ | cytosol | 2.7.1.23 | ERR1022442.contigs.RAST.CDS.2630 | -
NAD kinase (dTTP) | dTTP + NAD+ → dTDP + H+ + NADP+ | cytosol | 2.7.1.23 | ERR1022442.contigs.RAST.CDS.2630 | -
Purine-Nucleoside Phosphorylase | phosphate + N-Ribosylnicotinamide ⇌ H+ + Nicotinamide + alpha-D-Ribose 1-phosphate | cytosol | 2.4.2.-, 2.4.2.1 | ERR1022442.contigs.RAST.CDS.1938 or ERR1022442.contigs.RAST.CDS.1255 | -
nicotinamidase | H2O + Nicotinamide → Nicotinate + Ammonium | cytosol | 3.5.1.19 | ERR1022442.contigs.RAST.CDS.1707 | -

Genes: ERR1022442.contigs.RAST.CDS.515, ERR1022442.contigs.RAST.CDS.2630, ERR1022442.contigs.RAST.CDS.1279, ERR1022442.contigs.RAST.CDS.1706, ERR1022442.contigs.RAST.CDS.1707, ERR1022442.contigs.RAST.CDS.718, ERR1022442.contigs.RAST.CDS.516, ERR1022442.contigs.RAST.CDS.1938, ERR1022442.contigs.RAST.CDS.1255, ERR1022442.contigs.RAST.CDS.2749